Reactions with no subsystem in Tolumonas auensis DSM 9187 (part 2 of 2)
Subsystem of KBase model GCF_000023065.1, a genome-scale metabolic model of Tolumonas auensis DSM 9187. It holds 208 reactions and 187 genes.

103. 4-methyl-3-hydroxy-hexanoyl-ACP hydro-lyase, EC 4.2.1.0
   4-methyl-3-hydroxy-hexanoyl-ACP => H2O + 4-methyl-trans-hex-2-enoyl-ACP  (cytosol)

104. 4-methyl-trans-hex-2-enoyl-ACP:NADP+ oxidoreductase (A-specific), EC 1.3.1.0
   NADPH + H+ + 4-methyl-trans-hex-2-enoyl-ACP => NADP + 4-methyl-hexanoyl-ACP  (cytosol)

105. 4-methyl-hexanoyl-ACP:malonyl-[acyl-carrier-protein] C-acyltransferase (decarboxylating), EC 2.3.1.0
   Malonyl-acyl-carrierprotein- + 4-methyl-hexanoyl-ACP => CO2 + ACP + 6-methyl-3-oxo-octanoyl-ACP  (cytosol)
   Genes: TOLA_RS10185 and TOLA_RS11140 and TOLA_RS11120

106. 6-methyl-3-oxo-octanoyl-ACP:NADP+ oxidoreductase, EC 1.1.1.0
   NADPH + H+ + 6-methyl-3-oxo-octanoyl-ACP <=> NADP + 6-methyl-3-hydroxy-octanoyl-ACP  (cytosol)
   Genes: TOLA_RS06340 and TOLA_RS11130

107. 6-methyl-3-hydroxy-octanoyl-ACP hydro-lyase, EC 4.2.1.0
   6-methyl-3-hydroxy-octanoyl-ACP => H2O + 6-methyl-trans-oct-2-enoyl-ACP  (cytosol)

108. 6-methyl-trans-oct-2-enoyl-ACP:NAD+ oxidoreductase (A-specific), EC 1.3.1.0
   NADH + H+ + 6-methyl-trans-oct-2-enoyl-ACP => NAD + 6-methyl-octanoyl-ACP  (cytosol)

109. 6-methyl-octanoyl-ACP:malonyl-[acyl-carrier-protein] C-acyltransferase (decarboxylating), EC 2.3.1.0
   Malonyl-acyl-carrierprotein- + 6-methyl-octanoyl-ACP => CO2 + ACP + 8-methyl-3-oxo-decanoyl-ACP  (cytosol)
   Genes: TOLA_RS10185 and TOLA_RS11140 and TOLA_RS11120

110. 8-methyl-3-oxo-decanoyl-ACP:NADP+ oxidoreductase, EC 1.1.1.0
   NADPH + H+ + 8-methyl-3-oxo-decanoyl-ACP <=> NADP + 8-methyl-3-hydroxy-decanoyl-ACP  (cytosol)
   Genes: TOLA_RS06340 and TOLA_RS11130

111. 8-methyl-3-hydroxy-decanoyl-ACP hydro-lyase, EC 4.2.1.0
   8-methyl-3-hydroxy-decanoyl-ACP => H2O + 8-methyl-trans-dec-2-enoyl-ACP  (cytosol)

112. 8-methyl-trans-dec-2-enoyl-ACP:NAD+ oxidoreductase (A-specific), EC 1.3.1.0
   NADH + H+ + 8-methyl-trans-dec-2-enoyl-ACP => NAD + 8-methyl-decanoyl-ACP  (cytosol)

113. 8-methyl-decanoyl-ACP:malonyl-[acyl-carrier-protein] C-acyltransferase (decarboxylating), EC 2.3.1.0
   Malonyl-acyl-carrierprotein- + 8-methyl-decanoyl-ACP => CO2 + ACP + 10-methyl-3-oxo-dodecanoyl-ACP  (cytosol)
   Genes: TOLA_RS10185 and TOLA_RS11140 and TOLA_RS11120

114. 10-methyl-3-oxo-dodecanoyl-ACP:NADP+ oxidoreductase, EC 1.1.1.0
   NADPH + H+ + 10-methyl-3-oxo-dodecanoyl-ACP <=> NADP + 10-methyl-3-hydroxy-dodecanoyl-ACP  (cytosol)
   Genes: TOLA_RS06340 and TOLA_RS11130

115. 10-methyl-3-hydroxy-dodecanoyl-ACP hydro-lyase, EC 4.2.1.0
   10-methyl-3-hydroxy-dodecanoyl-ACP => H2O + 10-methyl-trans-dodec-2-enoyl-ACP  (cytosol)

116. 10-methyl-trans-dodec-2-enoyl-ACP:NADP+ oxidoreductase (A-specific), EC 1.3.1.0
   NADPH + H+ + 10-methyl-trans-dodec-2-enoyl-ACP => NADP + 10-methyl-dodecanoyl-ACP  (cytosol)

117. 10-methyl-dodecanoyl-ACP:malonyl-[acyl-carrier-protein] C-acyltransferase (decarboxylating), EC 2.3.1.0
   Malonyl-acyl-carrierprotein- + 10-methyl-dodecanoyl-ACP => CO2 + ACP + 12-methyl-3-oxo-tetra-decanoyl-ACP  (cytosol)
   Genes: TOLA_RS10185 and TOLA_RS11140 and TOLA_RS11120

118. 12-methyl-3-oxo-tetra-decanoyl-ACP:NADP+ oxidoreductase, EC 1.1.1.0
   NADPH + H+ + 12-methyl-3-oxo-tetra-decanoyl-ACP <=> NADP + 12-methyl-3-hydroxy-tetra-decanoyl-ACP  (cytosol)
   Genes: TOLA_RS06340 and TOLA_RS11130

119. 12-methyl-3-hydroxy-tetra-decanoyl-ACP hydro-lyase, EC 4.2.1.0
   12-methyl-3-hydroxy-tetra-decanoyl-ACP => H2O + 12-methyl-trans-tetra-dec-2-enoyl-ACP  (cytosol)

120. 12-methyl-trans-tetra-dec-2-enoyl-ACP:NAD+ oxidoreductase (A-specific), EC 1.3.1.0
   NADH + H+ + 12-methyl-trans-tetra-dec-2-enoyl-ACP => NAD + 12-methyl-tetra-decanoyl-ACP  (cytosol)

121. 12-methyl-tetra-decanoyl-ACP:malonyl-[acyl-carrier-protein] C-acyltransferase (decarboxylating), EC 2.3.1.0
   Malonyl-acyl-carrierprotein- + 12-methyl-tetra-decanoyl-ACP => CO2 + ACP + 14-methyl-3-oxo-hexa-decanoyl-ACP  (cytosol)
   Genes: TOLA_RS11120 and TOLA_RS11140 and TOLA_RS10185

122. 14-methyl-3-oxo-hexa-decanoyl-ACP:NADP+ oxidoreductase, EC 1.1.1.0
   NADPH + H+ + 14-methyl-3-oxo-hexa-decanoyl-ACP <=> NADP + 14-methyl-3-hydroxy-hexa-decanoyl-ACP  (cytosol)
   Genes: TOLA_RS06340 and TOLA_RS11130

123. 14-methyl-3-hydroxy-hexa-decanoyl-ACP hydro-lyase, EC 4.2.1.0
   14-methyl-3-hydroxy-hexa-decanoyl-ACP => H2O + 14-methyl-trans-hexa-dec-2-enoyl-ACP  (cytosol)

124. 14-methyl-trans-hexa-dec-2-enoyl-ACP:NADP+ oxidoreductase (A-specific), EC 1.3.1.0
   NADPH + H+ + 14-methyl-trans-hexa-dec-2-enoyl-ACP => NADP + 14-methyl-hexa-decanoyl-ACP  (cytosol)

125. anteisoheptadecanoyl-lipoteichoic acid synthesis (n=24), linked, N-acetylglucosamine substituted, EC 2.7.8.-
   24 UDP-N-acetylglucosamine + Anteisoheptadecanoyllipoteichoic acid (n=24), linked, unsubstituted <=> 24 UDP + Anteisoheptadecanoyllipoteichoic acid (n=24), linked, N-acetyl-D-glucosamine  (cytosol)
   Genes: TOLA_RS14680

126. citrate hydroxymutase, EC 4.2.1.3
   Citrate <=> Isocitrate  (cytosol)
   Genes: TOLA_RS13035

127. DNA replication
   => DNA replication  (cytosol)
   Genes: TOLA_RS08195 and TOLA_RS13620 and TOLA_RS04715 and TOLA_RS02405 and TOLA_RS00005 and TOLA_RS07310 and TOLA_RS11255 and TOLA_RS01845 and TOLA_RS10660 and TOLA_RS02490 and TOLA_RS11100 and TOLA_RS12345 and TOLA_RS02075 and TOLA_RS03260 and TOLA_RS00020 and TOLA_RS00010 and TOLA_RS07060 and TOLA_RS13585 and TOLA_RS14480 and TOLA_RS01225

128. rxn12008, EC 2.5.1.-
   Isopentenyldiphosphate + all-trans-Heptaprenyl diphosphate => PPi + H+ + Farnesylfarnesylgeraniol  (cytosol)
   Genes: TOLA_RS12100

129. aminopeptidase, EC 3.4.13.18
   H2O + gly-asp-L <=> Glycine + L-Aspartate  (cytosol)
   Genes: TOLA_RS10740 or TOLA_RS02845 or TOLA_RS15615 or TOLA_RS07870 or (TOLA_RS04120 and TOLA_RS02885) or TOLA_RS10235

130. Gly-Phe aminopeptidase, EC 3.4.11.2
   H2O + Gly-Phe <=> Glycine + L-Phenylalanine  (cytosol)
   Genes: TOLA_RS10740 or TOLA_RS02845 or TOLA_RS15615 or TOLA_RS07870 or (TOLA_RS04120 and TOLA_RS02885) or TOLA_RS10235

131. aminopeptidase, EC 3.4.13.18
   H2O + L-alanylglycine <=> Glycine + L-Alanine  (cytosol)
   Genes: TOLA_RS10740 or TOLA_RS02845 or TOLA_RS15615 or TOLA_RS07870 or (TOLA_RS04120 and TOLA_RS02885) or TOLA_RS10235

132. Gly-Try aminopeptidase, EC 3.4.11.2
   H2O + Gly-Tyr <=> Glycine + L-Tyrosine  (cytosol)
   Genes: TOLA_RS10740 or TOLA_RS02845 or TOLA_RS15615 or TOLA_RS07870 or (TOLA_RS04120 and TOLA_RS02885) or TOLA_RS10235

133. aminopeptidase, EC 3.4.13.18
   H2O + Gly-Gln <=> Glycine + L-Glutamine  (cytosol)
   Genes: TOLA_RS10740 or TOLA_RS02845 or TOLA_RS15615 or TOLA_RS07870 or (TOLA_RS04120 and TOLA_RS02885) or TOLA_RS10235

134. Gly-Cys aminopeptidase, EC 3.4.11.2
   H2O + Gly-Cys <=> Glycine + L-Cysteine  (cytosol)
   Genes: TOLA_RS10740 or TOLA_RS02845 or TOLA_RS15615 or TOLA_RS07870 or (TOLA_RS04120 and TOLA_RS02885) or TOLA_RS10235

135. methionyl aminopeptidase
   H2O + gly-glu-L <=> L-Glutamate + Glycine  (cytosol)
   Genes: TOLA_RS10740 or TOLA_RS02845 or TOLA_RS15615 or TOLA_RS07870 or (TOLA_RS04120 and TOLA_RS02885) or TOLA_RS10235

136. 10-Formyltetrahydrofolate:L-glutamate ligase (ADP-forming), EC 6.3.2.12, 6.3.2.17
   ATP + L-Glutamate + 10-Formyltetrahydrofolate => ADP + Phosphate + H+ + 10-Formyl-THF-L-glutamate  (cytosol)
   Genes: TOLA_RS07985

137. methionyl aminopeptidase
   H2O + ala-L-glu-L <=> L-Glutamate + L-Alanine  (cytosol)
   Genes: TOLA_RS10740 or TOLA_RS02845 or TOLA_RS15615 or TOLA_RS07870 or (TOLA_RS04120 and TOLA_RS02885) or TOLA_RS10235

138. 4-Hydroxy-L-glutamate:2-oxoglutarate aminotransferase, EC 2.6.1.23
   2-Oxoglutarate + 4-Hydroxy-L-glutamate <=> L-Glutamate + 4-Hydroxy-2-oxoglutarate  (cytosol)
   Genes: TOLA_RS07480 and TOLA_RS14055 and TOLA_RS13080 and TOLA_RS13685 and TOLA_RS09545

139. gamma-glutamyltranspeptidase family protein, EC 2.3.2.2
   L-Glutamate + H+ + L-3-Cyanoalanine => H2O + CO2 + gamma-Glutamyl-3-aminopropiononitrile  (cytosol)
   Genes: TOLA_RS09955

140. methionyl aminopeptidase
   H2O + ala-L-Thr-L <=> L-Alanine + L-Threonine  (cytosol)
   Genes: TOLA_RS10740 or TOLA_RS02845 or TOLA_RS15615 or TOLA_RS07870 or (TOLA_RS04120 and TOLA_RS02885) or TOLA_RS10235

141. aminopeptidase, EC 3.4.13.18
   H2O + Ala-Gln <=> L-Alanine + L-Glutamine  (cytosol)
   Genes: TOLA_RS10740 or TOLA_RS02845 or TOLA_RS15615 or TOLA_RS07870 or (TOLA_RS04120 and TOLA_RS02885) or TOLA_RS10235

142. aminopeptidase, EC 3.4.13.18
   H2O + ala-L-asp-L <=> L-Alanine + L-Aspartate  (cytosol)
   Genes: TOLA_RS10740 or TOLA_RS02845 or TOLA_RS15615 or TOLA_RS07870 or (TOLA_RS04120 and TOLA_RS02885) or TOLA_RS10235

143. aminopeptidase, EC 3.4.13.18
   H2O + Ala-His <=> L-Alanine + L-Histidine  (cytosol)
   Genes: TOLA_RS10740 or TOLA_RS02845 or TOLA_RS15615 or TOLA_RS07870 or (TOLA_RS04120 and TOLA_RS02885) or TOLA_RS10235

144. methionyl aminopeptidase
   H2O + H+ + met-L-ala-L <=> L-Alanine + L-Methionine  (cytosol)
   Genes: TOLA_RS10740 or TOLA_RS02845 or TOLA_RS15615 or TOLA_RS07870 or (TOLA_RS04120 and TOLA_RS02885) or TOLA_RS10235

145. aminopeptidase, EC 3.4.13.18
   H2O + Gly-Met <=> Glycine + L-Methionine  (cytosol)
   Genes: TOLA_RS10740 or TOLA_RS02845 or TOLA_RS15615 or TOLA_RS07870 or (TOLA_RS04120 and TOLA_RS02885) or TOLA_RS10235

146. Gly-Leu aminopeptidase, EC 3.4.11.2
   H2O + Gly-Leu <=> Glycine + L-Leucine  (cytosol)
   Genes: TOLA_RS10740 or TOLA_RS02845 or TOLA_RS15615 or TOLA_RS07870 or (TOLA_RS04120 and TOLA_RS02885) or TOLA_RS10235

147. methionyl aminopeptidase
   H2O + gly-asn-L <=> Glycine + L-Asparagine  (cytosol)
   Genes: TOLA_RS10740 or TOLA_RS02845 or TOLA_RS15615 or TOLA_RS07870 or (TOLA_RS04120 and TOLA_RS02885) or TOLA_RS10235

148. 4-methyl-pentanoyl-ACP:malonyl-[acyl-carrier-protein] C-acyltransferase (decarboxylating), EC 2.3.1.0
   Malonyl-acyl-carrierprotein- + 4-methyl-pentanoyl-ACP => CO2 + ACP + 6-methyl-3-oxo-heptanoyl-ACP  (cytosol)
   Genes: TOLA_RS11120 and TOLA_RS11140 and TOLA_RS10185

149. 6-methyl-3-oxo-heptanoyl-ACP:NADP+ oxidoreductase, EC 1.1.1.0
   NADPH + H+ + 6-methyl-3-oxo-heptanoyl-ACP <=> NADP + 6-methyl-3-hydroxy-heptanoyl-ACP  (cytosol)
   Genes: TOLA_RS06340 and TOLA_RS11130

150. NAD kinase (dTTP), EC 2.7.1.23
   NAD + TTP <=> NADP + H+ + dTDP  (cytosol)
   Genes: TOLA_RS11475

151. palmitoyl-lipoteichoic acid synthesis (n=24), linked, N-acetylglucosamine substituted, EC 2.7.8.-
   24 UDP-N-acetylglucosamine + Palmitoyllipoteichoic acid (n=24), linked, unsubstituted <=> 24 UDP + Palmitoyllipoteichoic acid (n=24), linked, N-acetyl-D-glucosamine  (cytosol)
   Genes: TOLA_RS14680

152. methionyl aminopeptidase
   H2O + gly-pro-L => Glycine + L-Proline  (cytosol)
   Genes: TOLA_RS10740 or TOLA_RS02845 or TOLA_RS15615 or TOLA_RS07870 or (TOLA_RS04120 and TOLA_RS02885) or TOLA_RS10235

153. FACOAL150(anteiso), EC 6.2.1.3
   ATP + CoA + fa4 => PPi + AMP + fa4coa  (cytosol)
   Genes: TOLA_RS09925 and TOLA_RS16255

154. 6-methyl-heptanoyl-ACP:malonyl-[acyl-carrier-protein] C-acyltransferase (decarboxylating), EC 2.3.1.0
   Malonyl-acyl-carrierprotein- + 6-methyl-heptanoyl-ACP => CO2 + ACP + 8-methyl-3-oxo-nonanoyl-ACP  (cytosol)
   Genes: TOLA_RS11120 and TOLA_RS11140 and TOLA_RS10185

155. 8-methyl-3-oxo-nonanoyl-ACP:NADP+ oxidoreductase, EC 1.1.1.0
   NADPH + H+ + 8-methyl-3-oxo-nonanoyl-ACP <=> NADP + 8-methyl-3-hydroxy-nonanoyl-ACP  (cytosol)
   Genes: TOLA_RS06340 and TOLA_RS11130

156. pyruvate ferredoxin oxidoreductase, EC 1.2.7.1
   CO2 + Acetyl-CoA + H+ + Reducedferredoxin <=> CoA + Pyruvate + Oxidizedferredoxin  (cytosol)
   Genes: TOLA_RS10150

157. 2-Acetolactate pyruvate-lyase (carboxylating), EC 2.2.1.6
   TPP + ALCTT <=> Pyruvate + 2-Hydroxyethyl-ThPP  (cytosol)
   Genes: TOLA_RS03155 and TOLA_RS03150 and TOLA_RS15860 and TOLA_RS15865

158. (S)-2-Aceto-2-hydroxybutanoate pyruvate-lyase (carboxylating), EC 2.2.1.6
   2-Oxobutyrate + 2-Hydroxyethyl-ThPP <=> TPP + 2-Aceto-2-hydroxybutanoate  (cytosol)
   Genes: TOLA_RS03155 and TOLA_RS03150 and TOLA_RS15860 and TOLA_RS15865

159. anteisopentadecanoyl-lipoteichoic acid synthesis (n=24), linked, N-acetylglucosamine substituted, EC 2.7.8.-
   24 UDP-N-acetylglucosamine + Anteisopentadecanoyllipoteichoic acid (n=24), linked, unsubstituted <=> 24 UDP + Anteisopentadecanoyllipoteichoic acid (n=24), linked, N-acetyl-D-glucosamine  (cytosol)
   Genes: TOLA_RS14680

160. NCAIR synthetase and NCAIR mutase
   ATP + H2CO3 + AIR => ADP + Phosphate + H+ + 5'-Phosphoribosyl-4-carboxy-5-aminoimidazole  (cytosol)
   Genes: TOLA_RS07325 and TOLA_RS07320 and TOLA_RS00815

161. 4-amino-5-hydroxymethyl-2-methylpyrimidine synthetase
   H2O + AIR <=> 0.5 O2 + Phosphate + H+ + Glycolaldehyde + Toxopyrimidine  (cytosol)
   Genes: TOLA_RS05500

162. Acetyl-CoA:carbon-dioxide ligase (ADP-forming), EC 6.4.1.2
   Acetyl-CoA + Carboxybiotin-carboxyl-carrier protein => Malonyl-CoA + Holo-[carboxylase]  (cytosol)
   Genes: TOLA_RS07990 and TOLA_RS10655

163. guanylate kinase (GMP:dATP)
   H+ + dATP + GMP <=> GDP + dADP  (cytosol)
   Genes: TOLA_RS00960

164. RNA transcription
   => RNA transcription  (cytosol)
   Genes: TOLA_RS13555 and TOLA_RS04360 and TOLA_RS15215 and TOLA_RS14250 and TOLA_RS16245 and TOLA_RS11405 and TOLA_RS00645 and TOLA_RS08020 and TOLA_RS13590 and TOLA_RS14245 and TOLA_RS00760

165. alpha-N-arabinofuranosidase, EC 3.2.1.55
   2 H2O + Arabinan => 3 L-Arabinose  (cytosol)
   Genes: TOLA_RS08710

166. aminopeptidase, EC 3.4.13.18
   H2O + Ala-Leu => L-Alanine + L-Leucine  (cytosol)
   Genes: TOLA_RS10740 or TOLA_RS02845 or TOLA_RS15615 or TOLA_RS07870 or (TOLA_RS04120 and TOLA_RS02885) or TOLA_RS10235

167. FACOAL170(anteiso), EC 6.2.1.3
   ATP + CoA + fa12 => PPi + AMP + fa12coa  (cytosol)
   Genes: TOLA_RS09925 and TOLA_RS16255

168. 2-octaprenyl-6-methoxyphenol hydroxylase
   O2 + 2-Octaprenyl-6-methoxyphenol => H2O + 2-Octaprenyl-6-methoxy-1,4-benzoquinone  (cytosol)
   Genes: TOLA_RS04770

169. Protein biosynthesis
   => Protein biosynthesis  (cytosol)
   Genes: TOLA_RS11975 and TOLA_RS02855 and TOLA_RS00045 and TOLA_RS00785 and TOLA_RS00545 and TOLA_RS00605 and TOLA_RS15165 and TOLA_RS13950 and TOLA_RS00535 and TOLA_RS12095 and TOLA_RS04230 and TOLA_RS05020 and TOLA_RS04560 and TOLA_RS00580 and TOLA_RS00650 and TOLA_RS08785 and TOLA_RS14265 and TOLA_RS00530 and TOLA_RS00590 and TOLA_RS00610 and TOLA_RS00970 and TOLA_RS07795 and TOLA_RS00565 and TOLA_RS05590 and TOLA_RS14215 and TOLA_RS11150 and TOLA_RS12715 and TOLA_RS13580 and TOLA_RS00555 and TOLA_RS13275 and TOLA_RS00585 and TOLA_RS00550 and TOLA_RS11745 and TOLA_RS14470 and TOLA_RS00595 and TOLA_RS00640 and TOLA_RS02450 and TOLA_RS15225 and TOLA_RS08795 and TOLA_RS00615 and TOLA_RS00635 and TOLA_RS00520 and TOLA_RS08770 and TOLA_RS08775 and TOLA_RS11385 and TOLA_RS00575 and TOLA_RS14220 and TOLA_RS08780 and TOLA_RS00600 and TOLA_RS15210 and TOLA_RS12090 and TOLA_RS00965 and TOLA_RS14990 and TOLA_RS00570 and TOLA_RS14985 and TOLA_RS00540 and TOLA_RS12725 and TOLA_RS13855 and TOLA_RS10735 and TOLA_RS03010 and TOLA_RS00625 and TOLA_RS12720 and TOLA_RS00560 and TOLA_RS15150 and TOLA_RS00630 and TOLA_RS00515 and TOLA_RS02495 and TOLA_RS00525 and TOLA_RS14255 and TOLA_RS09770 and TOLA_RS14260 and TOLA_RS16250 and TOLA_RS00040

170. 12-methyl-tridecanoyl-ACP:malonyl-[acyl-carrier-protein] C-acyltransferase (decarboxylating), EC 2.3.1.0
   Malonyl-acyl-carrierprotein- + 12-methyl-tridecanoyl-ACP => CO2 + ACP + 14-methyl-3-oxo-pentadecanoyl-ACP  (cytosol)
   Genes: TOLA_RS11120 and TOLA_RS11140 and TOLA_RS10185

171. 14-methyl-3-oxo-pentadecanoyl-ACP:NADP+ oxidoreductase, EC 1.1.1.0
   NADPH + H+ + 14-methyl-3-oxo-pentadecanoyl-ACP <=> NADP + 14-methyl-3-hydroxy-pentadecanoyl-ACP  (cytosol)
   Genes: TOLA_RS06340 and TOLA_RS11130

172. Adenosine 3',5'-bisphosphate 3'-phosphohydrolase, EC 3.1.3.7
   H2O + Adenosine 3-5-bisphosphate => Phosphate + AMP  (cytosol)
   Genes: TOLA_RS04805

173. ATP:D-fructose 6-phosphotransferase, EC 2.7.1.1, 2.7.1.4
   ATP + D-Fructose <=> ADP + H+ + D-fructose-6-phosphate  (cytosol)
   Genes: TOLA_RS05205

174. D-mannose-6-phosphate aldose-ketose-isomerase, EC 5.3.1.8
   D-mannose-6-phosphate <=> D-fructose-6-phosphate  (cytosol)
   Genes: TOLA_RS12735 and TOLA_RS07235 and TOLA_RS07225

175. D-glucose-6-phosphate aldose-ketose-isomerase, EC 5.3.1.9
   D-glucose-6-phosphate <=> D-fructose-6-phosphate  (cytosol)
   Genes: TOLA_RS01480

176. 2-Acetolactate methylmutase, EC 5.4.99.3
   ALCTT <=> 2-Oxo-3-hydroxyisovalerate  (cytosol)
   Genes: TOLA_RS01470

177. 3-Oxooctodecanoyl-ACP:malonyl-[acyl-carrier-protein] C-acyltransferase (decarboxylating), EC 2.3.1.0
   hexadecanoyl-acp + Malonyl-acyl-carrierprotein- => CO2 + ACP + 3-Oxooctodecanoyl-ACP  (cytosol)
   Genes: TOLA_RS11120 and TOLA_RS11140 and TOLA_RS10185

178. 3-Hydroxyoctodecanoyl-ACP:NADP+ oxidoreductase, EC 1.1.1.0
   NADPH + H+ + 3-Oxooctodecanoyl-ACP <=> NADP + 3-Hydroxyoctodecanoyl-ACP  (cytosol)
   Genes: TOLA_RS06340 and TOLA_RS11130

179. isopentadecanoyl-lipoteichoic acid synthesis (n=24), linked, N-acetylglucosamine substituted, EC 2.7.8.-
   24 UDP-N-acetylglucosamine + Isopentadecanoyllipoteichoic acid (n=24), linked, unsubstituted <=> 24 UDP + Isopentadecanoyllipoteichoic acid (n=24), linked, N-acetyl-D-glucosamine  (cytosol)
   Genes: TOLA_RS14680

180. rxn04132
   H2O + 5-Hydroxyisourate => CO2 + H+ + (R)-Allantoin  (cytosol)

181. isoheptadecanoyl-lipoteichoic acid synthesis (n=24), linked, N-acetylglucosamine substituted, EC 2.7.8.-
   24 UDP-N-acetylglucosamine + Isoheptadecanoyllipoteichoic acid (n=24), linked, unsubstituted <=> 24 UDP + Isoheptadecanoyllipoteichoic acid (n=24), linked, N-acetyl-D-glucosamine  (cytosol)
   Genes: TOLA_RS14680

182. FACOAL140(ISO), EC 6.2.1.3
   ATP + CoA + fa1 => PPi + AMP + fa1coa  (cytosol)
   Genes: TOLA_RS09925 and TOLA_RS16255

183. beta-glucosidase (methyl-alpha-D-glucoside), EC 3.2.1.21
   H2O + alpha-Methyl-D-glucoside <=> D-Glucose + Methanol  (cytosol)
   Genes: TOLA_RS15935 and TOLA_RS15320 and TOLA_RS08715 and TOLA_RS07720 and TOLA_RS02345

184. beta-glucosidase, EC 3.2.1.21
   H2O + beta-Methylglucoside <=> D-Glucose + Methanol  (cytosol)
   Genes: TOLA_RS15935 and TOLA_RS15320 and TOLA_RS08715 and TOLA_RS07720 and TOLA_RS02345

185. Glycerone phosphate phosphohydrolase (alkaline optimum), EC 3.1.3.1, 3.1.3.2
   H2O + Glycerone-phosphate => Phosphate + Glycerone  (cytosol)
   Genes: TOLA_RS15690 and TOLA_RS15695

186. glycerol-3-phosphate: acyl-coa acyltransferase (16:0), EC 2.3.1.15
   H+ + Glycerol-3-phosphate + Palmitoyl-CoA => CoA + 1-hexadecanoyl-sn-glycerol 3-phosphate  (cytosol)
   Genes: TOLA_RS13570 and TOLA_RS11145

187. palmitoyl-1-acylglycerol-3-phosphate O-acyltransferase, EC 2.3.1.51
   Palmitoyl-CoA + 1-hexadecanoyl-sn-glycerol 3-phosphate => CoA + 1,2-dihexadecanoyl-sn-glycerol 3-phosphate  (cytosol)
   Genes: TOLA_RS02410

188. FACOAL170(ISO), EC 6.2.1.3
   ATP + CoA + fa11 => PPi + AMP + fa11coa  (cytosol)
   Genes: TOLA_RS09925 and TOLA_RS16255

189. stearoyl-lipoteichoic acid synthesis (n=24), linked, N-acetylglucosamine substituted, EC 2.7.8.-
   24 UDP-N-acetylglucosamine + Stearoyllipoteichoic acid (n=24), linked, unsubstituted <=> 24 UDP + Stearoyllipoteichoic acid (n=24), linked, N-acetyl-D-glucosamine  (cytosol)
   Genes: TOLA_RS14680

190. FACOAL150(ISO), EC 6.2.1.3
   ATP + CoA + fa3 => PPi + AMP + fa3coa  (cytosol)
   Genes: TOLA_RS09925 and TOLA_RS16255

191. Dihydrolipoamide:NAD+ oxidoreductase, EC 1.8.1.4
   NAD + Dihydrolipoamide <=> NADH + H+ + Lipoamide  (cytosol)
   Genes: TOLA_RS06185 or TOLA_RS13090

192. isohexadecanoyl-lipoteichoic acid synthesis (n=24), linked, N-acetylglucosamine substituted, EC 2.7.8.-
   24 UDP-N-acetylglucosamine + Isohexadecanoyllipoteichoic acid (n=24), linked, unsubstituted <=> 24 UDP + Isohexadecanoyllipoteichoic acid (n=24), linked, N-acetyl-D-glucosamine  (cytosol)
   Genes: TOLA_RS14680

193. 6-phospho-beta-D-glucosyl-(1->4)-D-glucose 6-phosphoglucohydrolase, EC 3.2.1.86
   H2O + cellobiose 6-phoshate => D-Glucose + D-glucose-6-phosphate  (cytosol)
   Genes: TOLA_RS05600 and TOLA_RS15935 and TOLA_RS15320 and TOLA_RS15915 and TOLA_RS05080 and TOLA_RS07555

194. 1,4-alpha-glucan-branching enzyme
   Phosphate + Glycogen <=> Glucose-1-phosphate + glycogen(n-1)  (cytosol)
   Genes: TOLA_RS00250 or TOLA_RS05400

195. rxn04133
   H2O + 5-Hydroxyisourate => CO2 + H+ + Allantoin  (cytosol)

196. Acetamide amidohydrolase, EC 3.5.1.4
   H2O + Acetamide => NH3 + Acetate  (cytosol)
   Genes: TOLA_RS06845

197. 8-methyl-nonanoyl-ACP:malonyl-[acyl-carrier-protein] C-acyltransferase (decarboxylating), EC 2.3.1.0
   Malonyl-acyl-carrierprotein- + 8-methyl-nonanoyl-ACP => CO2 + ACP + 10-methyl-3-oxo-undecanoyl-ACP  (cytosol)
   Genes: TOLA_RS11120 and TOLA_RS11140 and TOLA_RS10185

198. 10-methyl-3-oxo-undecanoyl-ACP:NADP+ oxidoreductase, EC 1.1.1.0
   NADPH + H+ + 10-methyl-3-oxo-undecanoyl-ACP <=> NADP + 10-methyl-3-hydroxy-undecanoyl-ACP  (cytosol)
   Genes: TOLA_RS06340 and TOLA_RS11130

199. myristoyl-lipoteichoic acid synthesis (n=24), linked, N-acetylglucosamine substituted, EC 2.7.8.-
   24 UDP-N-acetylglucosamine + Myristoyllipoteichoic acid (n=24), linked, unsubstituted <=> 24 UDP + Myristoyllipoteichoic acid (n=24), linked, N-acetyl-D-glucosamine  (cytosol)
   Genes: TOLA_RS14680

200. protein-dithiol:NADP+ oxidoreductase, EC 1.8.1.8
   NADP + Protein dithiol <=> NADPH + H+ + Protein disulfide  (cytosol)
   Genes: TOLA_RS14440

201. Cystathionine L-homocysteine-lyase (deaminating), EC 4.4.1.8
   H2O + Cystathionine => NH3 + Pyruvate + Homocysteine  (cytosol)
   Genes: TOLA_RS07040

202. isotetradecanoyl-lipoteichoic acid synthesis (n=24), linked, N-acetylglucosamine substituted, EC 2.7.8.-
   24 UDP-N-acetylglucosamine + Isotetradecanoyllipoteichoic acid (n=24), linked, unsubstituted <=> 24 UDP + Isotetradecanoyllipoteichoic acid (n=24), linked, N-acetyl-D-glucosamine  (cytosol)
   Genes: TOLA_RS14680

203. 10-methyl-undecanoyl-ACP:malonyl-[acyl-carrier-protein] C-acyltransferase (decarboxylating), EC 2.3.1.0
   Malonyl-acyl-carrierprotein- + 10-methyl-undecanoyl-ACP => CO2 + ACP + 12-methyl-3-oxo-tridecanoyl-ACP  (cytosol)
   Genes: TOLA_RS11120 and TOLA_RS11140 and TOLA_RS10185

204. 12-methyl-3-oxo-tridecanoyl-ACP:NADP+ oxidoreductase, EC 1.1.1.0
   NADPH + H+ + 12-methyl-3-oxo-tridecanoyl-ACP <=> NADP + 12-methyl-3-hydroxy-tridecanoyl-ACP  (cytosol)
   Genes: TOLA_RS06340 and TOLA_RS11130

205. S-Adenosyl-L-methionine hydrolase, EC 3.3.1.2
   H+ + 5-Methylthioadenosine + L-Homoserine => H2O + S-Adenosyl-L-methionine  (cytosol)

206. Methyltransferase, EC 2.1.1.-
   S-Adenosyl-L-methionine + Tetrahydropteroyltri-L-glutamate => S-Adenosyl-homocysteine + H+ + 5-Methyltetrahydropteroyltri-L-glutamate  (cytosol)
   Genes: TOLA_RS15100

207. peptide-methionine:thioredoxin-disulfide S-oxidoreductase, EC 1.8.4.12
   H2O + trdox + Peptide-L-methionine <=> trdrd + Peptide-L-methionine (R)-S-oxide  (cytosol)
   Genes: TOLA_RS13710 and TOLA_RS05145

208. hydrogen peroxide reductase (thioredoxin), EC 1.11.1.-
   H2O2 + trdrd => 2 H2O + trdox  (cytosol)
   Genes: TOLA_RS13530 and TOLA_RS07470